One subsystem of KBase model GCF_000023925.1, a genome-scale metabolic model of Kytococcus sedentarius DSM 20547: 8 reactions and 11 genes.
The model file names no subsystems; reactions are grouped by the subsystem or pathway that their identifiers have in BiGG, VMH, KEGG or MetaCyc, so a group may be only a fragment of its pathway.

1. hydrogenase (ubiquinone-8: 2 protons), EC 1.18.99.1
   2 H+ [cytosol] + H2 [cytosol] + Ubiquinone-8 [cytosol] → 2 H+ [extracellular space] + Ubiquinol-8 [cytosol]
   Genes: KSED_RS00910

2. succinate dehyrdogenase
   FADH2 + Ubiquinone-8 → FAD + H+ + Ubiquinol-8  (cytosol)
   Genes: KSED_RS11405 and KSED_RS11410

3. quinone reductase, EC 1.6.5.2, 1.6.5.3
   NADH + H+ + 2-Demethylmenaquinone 8 → NAD + 2-Demethylmenaquinol 8  (cytosol)
   Genes: KSED_RS09330

4. lactate oxidation, EC 1.1.2.3
   L-Lactate + Ubiquinone-8 → Pyruvate + Ubiquinol-8  (cytosol)
   Genes: KSED_RS01445

5. formate dehydrogenase (quinone-8: 2 protons), EC 1.2.2.1
   Formate [cytosol] + 3 H+ [cytosol] + Ubiquinone-8 [cytosol] → CO2 [cytosol] + 2 H+ [extracellular space] + Ubiquinol-8 [cytosol]
   Genes: KSED_RS02040 and KSED_RS02030

6. NADH dehydrogenase (menaquinone-8 & 0 protons), EC 1.6.5.3
   NADH + H+ + Menaquinone 8 → NAD + Menaquinol 8  (cytosol)
   Genes: KSED_RS09330

7. cytochrome oxidase bd (menaquinol-8: 2 protons)
   0.5 O2 [cytosol] + 2 H+ [cytosol] + Menaquinol 8 [cytosol] → H2O [cytosol] + 2 H+ [extracellular space] + Menaquinone 8 [cytosol]
   Genes: KSED_RS07935 or KSED_RS00910 or KSED_RS07930 or KSED_RS00905 or KSED_RS11415

8. L-Lactate dehydrogenase (menaquinone), EC 1.1.2.3
   L-Lactate + Menaquinone 8 → Pyruvate + Menaquinol 8  (cytosol)
   Genes: KSED_RS01445

Subsystem: Oxidative Phosphorylation